A KEGG organism pathway
Organism: Lysobacter enzymogenes C3 (Prokaryotes > Bacteria > other Gammaproteobacteria > Lysobacter)
Projected from a reference pathway through KEGG orthologs, so not all of it need apply to this organism.

Reactions
- L-Glutamate <=> Ammonia + 2-Oxoglutarate. L-Glutamate + NAD+ + H2O <=> 2-Oxoglutarate + Ammonia + NADH + H+ (R00243, EC 1.4.1.2). Catalysed by glutamate dehydrogenase: GLE_2691.
- L-Glutamate <=> Ammonia + 2-Oxoglutarate. L-Glutamate + NADP+ + H2O <=> 2-Oxoglutarate + Ammonia + NADPH + H+ (R00248, EC 1.4.1.13). Catalysed by glutamate synthase (NADPH) large chain: GLE_0072; glutamate synthase (NADPH) small chain: GLE_0070.
- L-Glutamine + 2-Oxoglutarate => L-Glutamate. 2 L-Glutamate + NADP+ <=> L-Glutamine + 2-Oxoglutarate + NADPH + H+ (R00114, EC 1.4.1.13). Catalysed by glutamate synthase (NADPH) large chain: GLE_0072; glutamate synthase (NADPH) small chain: GLE_0070.
- L-Glutamate => L-Glutamine. ATP + L-Glutamate + Ammonia <=> ADP + Orthophosphate + L-Glutamine (R00253, EC 6.3.1.2). Catalysed by glutamine synthetase: glnA (GLE_5142).
- L-Glutamine => Ammonia + L-Glutamate. L-Glutamine + H2O <=> L-Glutamate + Ammonia (R00256, EC 6.3.5.5). Catalysed by carbamoyl-phosphate synthase large subunit: carB (GLE_2238); carbamoyl-phosphate synthase small subunit: carA (GLE_2237).
- L-Glutamine => Carbamoyl phosphate. 2 ATP + L-Glutamine + HCO3- + H2O <=> 2 ADP + Orthophosphate + L-Glutamate + Carbamoyl phosphate (R00575, EC 6.3.5.5). Catalysed by carbamoyl-phosphate synthase large subunit: carB; carbamoyl-phosphate synthase small subunit: carA.
- 2-Oxoglutaramate => 2-Oxoglutarate. 2-Oxoglutaramate + H2O <=> 2-Oxoglutarate + Ammonia (R00269, EC 3.5.1.3). Catalysed by omega-amidase: GLE_2796.
- L-Glutamine => D-Glucosamine 6-phosphate. L-Glutamine + D-Fructose 6-phosphate <=> L-Glutamate + D-Glucosamine 6-phosphate (R00768, EC 2.6.1.16). Catalysed by glutamine---fructose-6-phosphate transaminase (isomerizing): GLE_2244, glmS (GLE_0702), GLE_5196.
- L-Glutamine => 5-Phosphoribosylamine. 5-Phosphoribosylamine + Diphosphate + L-Glutamate <=> L-Glutamine + 5-Phospho-alpha-D-ribose 1-diphosphate + H2O (R01072, EC 2.4.2.14). Catalysed by amidophosphoribosyltransferase: purF (GLE_1339).
- (S)-1-Pyrroline-5-carboxylate <=> L-Glutamate. (S)-1-Pyrroline-5-carboxylate + NAD+ + 2 H2O <=> L-Glutamate + NADH + H+ (R00707, EC 1.2.1.88). Catalysed by RHH-type transcriptional regulator, proline utilization regulon repressor / proline dehydrogenase / delta 1-pyrroline-5-carboxylate dehydrogenase: putA (GLE_0285).
- (S)-1-Pyrroline-5-carboxylate <=> L-Glutamate. (S)-1-Pyrroline-5-carboxylate + NADP+ + 2 H2O <=> L-Glutamate + NADPH + H+ (R00708, EC 1.2.1.88). Catalysed by RHH-type transcriptional regulator, proline utilization regulon repressor / proline dehydrogenase / delta 1-pyrroline-5-carboxylate dehydrogenase: putA.
- L-Alanine <=> Pyruvate. L-Alanine + 2-Oxoglutarate <=> Pyruvate + L-Glutamate (R00258, EC 2.6.1.2). Catalysed by alanine-synthesizing transaminase: GLE_4788.
- Pyruvate => L-Alanine. L-Alanine + NAD+ + H2O <=> Pyruvate + Ammonia + NADH + H+ (R00396, EC 1.4.1.1). Catalysed by alanine dehydrogenase: ald (GLE_2317).
- 2-Oxosuccinamate => Oxaloacetate. 2-Oxosuccinamate + H2O <=> Oxaloacetate + Ammonia (R00348, EC 3.5.1.3). Catalysed by omega-amidase: GLE_2796.
- L-Aspartate <=> Oxaloacetate. L-Aspartate + 2-Oxoglutarate <=> Oxaloacetate + L-Glutamate (R00355, EC 2.6.1.1). Catalysed by aspartate aminotransferase: GLE_3747.
- L-Asparagine => L-Aspartate. L-Asparagine + H2O <=> L-Aspartate + Ammonia (R00485, EC 3.5.1.1). Catalysed by L-asparaginase: GLE_3833; L-asparaginase / beta-aspartyl-peptidase: GLE_5061.
- L-Aspartate <=> D-Aspartate (R00491, EC 5.1.1.13). Catalysed by aspartate racemase: GLE_1045.
- L-Aspartate <=> L-Asparagine. ATP + L-Aspartate + L-Glutamine + H2O <=> AMP + Diphosphate + L-Asparagine + L-Glutamate (R00578, EC 6.3.5.4). Catalysed by asparagine synthase (glutamine-hydrolysing): asnB (GLE_1791), GLE_3051, GLE_3352.
- L-Aspartate => N6-(1,2-Dicarboxyethyl)-AMP. GTP + IMP + L-Aspartate <=> GDP + Orthophosphate + N6-(1,2-Dicarboxyethyl)-AMP (R01135, EC 6.3.4.4). Catalysed by adenylosuccinate synthase: purA (GLE_1516).
- N6-(1,2-Dicarboxyethyl)-AMP => Fumarate. N6-(1,2-Dicarboxyethyl)-AMP <=> Fumarate + AMP (R01083, EC 4.3.2.2). Catalysed by adenylosuccinate lyase: purB (GLE_2716), GLE_0888, GLE_0889.
- L-Aspartate => N-Carbamoyl-L-aspartate. Carbamoyl phosphate + L-Aspartate <=> Orthophosphate + N-Carbamoyl-L-aspartate (R01397, EC 2.1.3.2). Catalysed by aspartate carbamoyltransferase catalytic subunit: pyrB (GLE_1179).
- L-Aspartate => N-(L-Arginino)succinate. ATP + L-Citrulline + L-Aspartate <=> AMP + Diphosphate + N-(L-Arginino)succinate (R01954, EC 6.3.4.5). Catalysed by argininosuccinate synthase: argG (GLE_1837).
- N-(L-Arginino)succinate => Fumarate. N-(L-Arginino)succinate <=> Fumarate + L-Arginine (R01086, EC 4.3.2.1). Catalysed by argininosuccinate lyase: argH (GLE_1843).

The pathway described above: Alanine, aspartate and glutamate metabolism - Lysobacter enzymogenes C3
KEGG pathway lez00250
Class: Metabolism > Amino acid metabolism
